NAD metabolism in Staphylococcus aureus subsp aureus MRGR3
Subsystem of AGORA2 Staphylococcus aureus subsp aureus MRGR3, a genome-scale metabolic model of Staphylococcus aureus subsp aureus MRGR3, version 2.01. It holds 10 reactions and 8 genes.

reaction | equation | compartment | EC | gene rule | PMID
NADK: NAD Kinase | ATP + NAD+ → ADP + H+ + NADP+ | cytosol | 2.7.1.23 | MRGR3_RS11125 | -
NADK2: NAD kinase (dTTP) | dTTP + NAD+ → dTDP + H+ + NADP+ | cytosol | 2.7.1.23 | MRGR3_RS11125 | -
PNP: Purine-Nucleoside Phosphorylase | phosphate + N-Ribosylnicotinamide ⇌ H+ + Nicotinamide + alpha-D-Ribose 1-phosphate | cytosol | 2.4.2.-, 2.4.2.1 | MRGR3_RS13755 or MRGR3_RS18490 | -
NNAM: nicotinamidase | H2O + Nicotinamide → Nicotinate + Ammonium | cytosol | 3.5.1.19 | MRGR3_RS10685 | -
NAPRT: NAPRTase | H+ + Nicotinate + 5-Phospho-alpha-D-ribose 1-diphosphate → Nicotinate D-ribonucleotide + Diphosphate | cytosol | 2.4.2.11 | MRGR3_RS10715 | -
NNATr: Nicotinate-Nucleotide Adenylyltransferase | ATP + H+ + Nicotinate D-ribonucleotide → Deamino-NAD+ + Diphosphate | cytosol | 2.7.7.1, 2.7.7.18 | 1137133.3.2394_4.peg | -
NADS1: NAD synthase (nh3) | ATP + Deamino-NAD+ + Ammonium → AMP + H+ + NAD+ + Diphosphate | cytosol | 6.3.1.5, 6.3.5.1 | 1137133.3.1320.peg | -
NNDMBRT: Nicotinate-nucleotide dimethylbenzimidazole phosphoribosyltransferase | 5,6-Dimethylbenzimidazole + Nicotinate D-ribonucleotide → N1-(5-Phospho-alpha-D-ribosyl)-5,6-dimethylbenzimidazole + H+ + Nicotinate | cytosol | 2.4.2.21 | - | -
NP1_r: nucleotide phosphatase | H+ + Nicotinate + alpha-D-Ribose 1-phosphate ⇌ Nicotinate D-ribonucleoside + phosphate | cytosol | 2.4.2.1 | MRGR3_RS18490 or MRGR3_RS13755 | -
NT5C: Nicotinate D-Ribonucleotide Phosphohydrolase | H2O + Nicotinate D-ribonucleotide → Nicotinate D-ribonucleoside + phosphate | cytosol | 3.1.3.-, 3.1.3.5 | MRGR3_RS05935 | -